De Novo Triacylglycerol Biosynthesis TG(20:4(5Z,8Z,11Z,14Z)/22:5(4Z,7Z,10Z,13Z,16Z)/18:3(9Z,12Z,15Z)) (SMP0024909, PW025784)

Organism: Homo sapiens
Category: Metabolic

Description
A triglyceride (TG, triacylglycerol, TAG, or triacylglyceride) is an ester derived from glycerol and three fatty acids. Triglycerides are the main constituents of body fat in humans and other animals, as well as vegetable fat. They are also present in the blood to enable the bidirectional transference of adipose fat and blood glucose from the liver, and are a major component of human skin oils. (Wikipedia) De novo biosynthesis of triglycerides is also known as the phosphatidic acid pathway, and it is mainly associated with the liver and adipose tissue. All membrane-localized enzymes are coloured dark green in the image. First, dihydroxyacetone phosphate (or glycerone phosphate) from glycolysis is used by the cytosolic enzyme glycerol-3-phosphate dehydrogenase [NAD(+)] to synthesize sn-glycerol 3-phosphate. Second, the mitochondrial outer membrane enzyme glycerol-3-phosphate acyltransferase esterifies an acyl-group to the sn-1 position of sn-glycerol 3-phosphate to form 1-acyl-sn-glycerol 3-phosphate (lysophosphatidic acid or LPA). The next three steps are localized to the endoplasmic reticulum membrane. The enzyme 1-acyl-sn-glycerol-3-phosphate acyltransferase converts LPA into phosphatidic acid (1,2-diacyl-sn-glycerol 3-phosphate) by esterifying an acyl-group to the sn-2 position of the glycerol backbone. Next, magnesium-dependent phosphatidate phosphatase catalyzes the conversion of phosphatidic acid into diacylglycerol. Last, the enzyme diacylglycerol O-acyltransferase synthesizes triacylglycerol from diacylglycerol and a fatty acyl-CoA.

Reactions and transport
1. NADH + Dihydroxyacetone phosphate + Hydrogen Ion => NAD + Glycerol 3-phosphate; catalysed by Glycerol-3-phosphate dehydrogenase [NAD(+)], cytoplasmic (GPD1)
2. Arachidonyl-CoA + Glycerol 3-phosphate => Coenzyme A + LPA(20:4(5Z,8Z,11Z,14Z)/0:0); catalysed by Glycerol-3-phosphate acyltransferase 1, mitochondrial (GPAM)
3. Osbondoyl-CoA + LPA(20:4(5Z,8Z,11Z,14Z)/0:0) => Coenzyme A + PA(20:4(5Z,8Z,11Z,14Z)/22:5(4Z,7Z,10Z,13Z,16Z)); catalysed by 1-acyl-sn-glycerol-3-phosphate acyltransferase alpha (AGPAT1)
4. Water + PA(20:4(5Z,8Z,11Z,14Z)/22:5(4Z,7Z,10Z,13Z,16Z)) => DG(20:4(5Z,8Z,11Z,14Z)/22:5(4Z,7Z,10Z,13Z,16Z)/0:0) + Phosphate; catalysed by Phosphatidate phosphatase LPIN1 (LPIN1)
5. DG(20:4(5Z,8Z,11Z,14Z)/22:5(4Z,7Z,10Z,13Z,16Z)/0:0) + alpha-Linolenoyl-CoA => Coenzyme A + TG(20:4(5Z,8Z,11Z,14Z)/22:5(4Z,7Z,10Z,13Z,16Z)/18:3(9Z,12Z,15Z)); catalysed by Diacylglycerol O-acyltransferase 1 (DGAT1)

Linked pathways
Glycolysis via Dihydroxyacetone phosphate

Proteins
Glycerol-3-phosphate acyltransferase 1, mitochondrial (GPAM, Q9HCL2); Glycerol-3-phosphate dehydrogenase [NAD(+)], cytoplasmic (GPD1, P21695); 1-acyl-sn-glycerol-3-phosphate acyltransferase alpha (AGPAT1, Q99943); Diacylglycerol O-acyltransferase 1 (DGAT1, O75907); Phosphatidate phosphatase LPIN1 (LPIN1, Q14693)

Metabolites
Arachidonyl-CoA; Coenzyme A; DG(20:4(5Z,8Z,11Z,14Z)/22:5(4Z,7Z,10Z,13Z,16Z)/0:0); Dihydroxyacetone phosphate; Glycerol 3-phosphate; Hydrogen Ion; LPA(20:4(5Z,8Z,11Z,14Z)/0:0); NAD; NADH; Osbondoyl-CoA; PA(20:4(5Z,8Z,11Z,14Z)/22:5(4Z,7Z,10Z,13Z,16Z)); Phosphate; TG(20:4(5Z,8Z,11Z,14Z)/22:5(4Z,7Z,10Z,13Z,16Z)/18:3(9Z,12Z,15Z)); Water; alpha-Linolenoyl-CoA

References
PMID 18238778, PMID 21873652, PMID 16214399, PMID 8944226, PMID 24549054, PMID 7772607, PMID 14702039, PMID 17974005